Reactions with no subsystem in Actinoplanes friuliensis DSM 7358 (part 1 of 2)
Subsystem of KBase model GCF_000494755.1, a genome-scale metabolic model of Actinoplanes friuliensis DSM 7358. It holds 221 reactions and 327 genes.

- ATP + CoA + fa6 => PPi + AMP + fa6coa in the cytosol. FACOAL160(ISO) (EC 6.2.1.3), encoded by AFR_RS02755 and AFR_RS31760 and AFR_RS23825 and AFR_RS18685 and AFR_RS37750 and AFR_RS10300 and AFR_RS23820 and AFR_RS18690 and AFR_RS40395 and AFR_RS14705 and AFR_RS39190 and AFR_RS26350 and AFR_RS23830 and AFR_RS18695 and AFR_RS29355 and AFR_RS12510 and AFR_RS18665 and AFR_RS28115 and AFR_RS16030 and AFR_RS34910.
- fa6coa + 1-isohexadecanoyl-sn-glycerol 3-phosphate => CoA + H+ + 1,2-diisohexadecanoyl-sn-glycerol 3-phosphate in the cytosol. isohexadecanoyl-1-acylglycerol-3-phosphate O-acyltransferase (EC 2.3.1.51), encoded by AFR_RS18050 and AFR_RS21580 and AFR_RS36830 and AFR_RS07735 and AFR_RS22305 and AFR_RS38660 and AFR_RS38145.
- CTP + 1,2-diisohexadecanoyl-sn-glycerol 3-phosphate <=> PPi + H+ + CDP-1,2-diisohexadecanoylglycerol in the cytosol. isohexadecanoyl-phosphatidate cytidylyltransferase (EC 2.7.7.41), encoded by AFR_RS44225 and AFR_RS36375.
- L-Serine + CDP-1,2-diisohexadecanoylglycerol => CMP + 2 H+ + Diisohexadecanoylphosphatidylserine in the cytosol. isohexadecanoyl-CDPdiacylglycerol-serine O-phosphatidyltransferase (EC 2.7.8.8), encoded by AFR_RS05055.
- 2 H+ + Diisohexadecanoylphosphatidylserine <=> CO2 + Diisohexadecanoylphosphatidylethanolamine in the cytosol. isohexadecanoyl-phosphatidylserine decarboxylase (EC 4.1.1.65), encoded by AFR_RS05060.
- Glycerol-3-phosphate + CDP-1,2-diisohexadecanoylglycerol <=> CMP + Diisohexadecanoylphosphatidylglycerophosphate in the cytosol. isohexadecanoyl-CDPdiacylglycerol:sn-glycerol-3-phosphate 3-phosphatidyltransferase (EC 2.7.8.5), encoded by AFR_RS26660 and AFR_RS31265 and AFR_RS21230 and AFR_RS09840 and AFR_RS34860 and AFR_RS35985.
- Glycerol-3-phosphate + fa6coa => CoA + 1-isohexadecanoyl-sn-glycerol 3-phosphate in the cytosol. isohexadecanoyl-glycerol-3-phosphate O-acyltransferase (EC 2.3.1.15), encoded by AFR_RS36705.
- CoA + 2 H+ + 14-methyl-pentadecanoyl-ACP <=> fa6coa + ACP in the cytosol. 14-methyl-pentadecanoyl-ACP:[acyl-carrier-protein] transferase (EC 2.3.1.0), encoded by AFR_RS08790.
- CoA + Myristoyl-ACP <=> Myristoyl-CoA + ACP in the cytosol. [Acyl-carrier-protein] acetyltransferase, encoded by AFR_RS08790.
- Glycerol-3-phosphate + Myristoyl-CoA => CoA + 1-tetradecanoyl-sn-glycerol 3-phosphate in the cytosol. myristoyl-glycerol-3-phosphate O-acyltransferase (EC 2.3.1.15), encoded by AFR_RS36705.
- H+ + Myristoyl-CoA + 1-tetradecanoyl-sn-glycerol 3-phosphate => CoA + 1,2-ditetradecanoyl-sn-glycerol 3-phosphate in the cytosol. myristoyl-1-acylglycerol-3-phosphate O-acyltransferase (EC 2.3.1.51), encoded by AFR_RS18050 and AFR_RS21580 and AFR_RS36830 and AFR_RS07735 and AFR_RS22305 and AFR_RS38660 and AFR_RS38145.
- CoA + H+ + Octodecanoyl-ACP <=> strcoa + ACP in the cytosol. stearyl-ACP:[acyl-carrier-protein] transferase (EC 2.3.1.3), encoded by AFR_RS08790.
- H+ + strcoa + 1-octadecanoyl-sn-glycerol 3-phosphate => CoA + 1,2-dioctadecanoyl-sn-glycerol 3-phosphate in the cytosol. stearoyl-1-acylglycerol-3-phosphate O-acyltransferase (EC 2.3.1.51), encoded by AFR_RS18050 and AFR_RS21580 and AFR_RS36830 and AFR_RS07735 and AFR_RS22305 and AFR_RS38660 and AFR_RS38145.
- CoA + 2 H+ + 13-methyl-tetra-decanoyl-ACP <=> fa3coa + ACP in the cytosol. 13-methyl-tetra-decanoyl-ACP:[acyl-carrier-protein] transferase (EC 2.3.1.0), encoded by AFR_RS08790.
- Glycerol-3-phosphate + fa3coa => CoA + 1-isopentadecanoyl-sn-glycerol 3-phosphate in the cytosol. isopentadecanoyl-glycerol-3-phosphate O-acyltransferase (EC 2.3.1.15), encoded by AFR_RS36705.
- fa3coa + 1-isopentadecanoyl-sn-glycerol 3-phosphate => CoA + H+ + 1,2-diisopentadecanoyl-sn-glycerol 3-phosphate in the cytosol. isopentadecanoyl-1-acylglycerol-3-phosphate O-acyltransferase (EC 2.3.1.51), encoded by AFR_RS18050 and AFR_RS21580 and AFR_RS36830 and AFR_RS07735 and AFR_RS22305 and AFR_RS38660 and AFR_RS38145.
- CTP + 1,2-diisopentadecanoyl-sn-glycerol 3-phosphate <=> PPi + H+ + CDP-1,2-diisopentadecanoylglycerol in the cytosol. isopentadecanoyl-phosphatidate cytidylyltransferase (EC 2.7.7.41), encoded by AFR_RS44225 and AFR_RS36375.
- Glycerol-3-phosphate + CDP-1,2-diisopentadecanoylglycerol <=> CMP + Diisopentadecanoylphosphatidylglycerophosphate in the cytosol. isopentadecanoyl-CDPdiacylglycerol:sn-glycerol-3-phosphate 3-phosphatidyltransferase (EC 2.7.8.5), encoded by AFR_RS26660 and AFR_RS31265 and AFR_RS21230 and AFR_RS09840 and AFR_RS34860 and AFR_RS35985.
- L-Serine + CDP-1,2-diisopentadecanoylglycerol => CMP + 2 H+ + Diisopentadecanoylphosphatidylserine in the cytosol. isopentadecanoyl-CDPdiacylglycerol-serine O-phosphatidyltransferase (EC 2.7.8.8), encoded by AFR_RS05055.
- 2 H+ + Diisopentadecanoylphosphatidylserine <=> CO2 + Diisopentadecanoylphosphatidylethanolamine in the cytosol. isopentadecanoyl-phosphatidylserine decarboxylase (EC 4.1.1.65), encoded by AFR_RS05060.
- 2-Methylbutyryl-CoA + ACP <=> CoA + H+ + 2-methylbutyryl-ACP in the cytosol. 2-methylbutanoyl-CoA:[acyl-carrier-protein] transferase (EC 2.3.1.0), encoded by AFR_RS08790.
- Malonyl-acyl-carrierprotein- + 2-methylbutyryl-ACP => CO2 + ACP + 4-methyl-3-oxo-hexanoyl-ACP in the cytosol. 4-methyl-3-oxo-hexanoyl-ACP:malonyl-[acyl-carrier-protein] C-acyltransferase (decarboxylating) (EC 2.3.1.0), encoded by AFR_RS19815 and AFR_RS31750 and AFR_RS08785 and AFR_RS08775.
- Isobutyryl-CoA + ACP <=> CoA + H+ + isobutyryl-ACP in the cytosol. 2-methylpropionyl-CoA:[acyl-carrier-protein] transferase (EC 2.3.1.0), encoded by AFR_RS08790.
- Malonyl-acyl-carrierprotein- + isobutyryl-ACP => CO2 + ACP + 4-methyl-3-oxo-pentanoyl-ACP in the cytosol. 2-methylpropionyl-ACP:malonyl-[acyl-carrier-protein] C-acyltransferase (decarboxylating) (EC 2.3.1.0), encoded by AFR_RS19815 and AFR_RS31750 and AFR_RS08785 and AFR_RS08775.
- CoA + 2 H+ + 14-methyl-hexa-decanoyl-ACP <=> fa12coa + ACP in the cytosol. 14-methyl-hexa-decanoyl-ACP:[acyl-carrier-protein] transferase (EC 2.3.1.0), encoded by AFR_RS08790.
- fa12coa + 1-anteisoheptadecanoyl-sn-glycerol 3-phosphate => CoA + H+ + 1,2-dianteisoheptadecanoyl-sn-glycerol 3-phosphate in the cytosol. anteisoheptadecanoyl-1-acylglycerol-3-phosphate O-acyltransferase (EC 2.3.1.51), encoded by AFR_RS18050 and AFR_RS21580 and AFR_RS36830 and AFR_RS07735 and AFR_RS22305 and AFR_RS38660 and AFR_RS38145.
- CTP + 1,2-dianteisoheptadecanoyl-sn-glycerol 3-phosphate <=> PPi + H+ + CDP-1,2-dianteisoheptadecanoylglycerol in the cytosol. anteisoheptadecanoyl-phosphatidate cytidylyltransferase (EC 2.7.7.41), encoded by AFR_RS44225 and AFR_RS36375.
- L-Serine + CDP-1,2-dianteisoheptadecanoylglycerol => CMP + 2 H+ + Dianteisoheptadecanoylphosphatidylserine in the cytosol. anteisoheptadecanoyl-CDPdiacylglycerol-serine O-phosphatidyltransferase (EC 2.7.8.8), encoded by AFR_RS05055.
- 2 H+ + Dianteisoheptadecanoylphosphatidylserine <=> CO2 + Dianteisoheptadecanoylphosphatidylethanolamine in the cytosol. anteisoheptadecanoyl-phosphatidylserine decarboxylase (EC 4.1.1.65), encoded by AFR_RS05060.
- 35.5403 H2O + 40.1102 ATP + 0.00309647 NAD + 0.00309647 NADP + 0.00309647 CoA + 0.00309647 FAD + 0.00309647 Pyridoxal phosphate + 0.00309647 S-Adenosyl-L-methionine + 0.219088 L-Glutamate + 0.00309647 Heme + 0.00309647 Mn2+ + 0.50987 Glycine + 0.00309647 Zn2+ + 0.427934 L-Alanine + 0.135407 GTP + 0.285438 L-Lysine + 0.200831 L-Aspartate + 0.00309647 GSH + 0.00309647 Sulfate + 0.246697 L-Arginine + 0.0841036 CTP + 0.219088 L-Glutamine + 0.179456 L-Serine + 0.00309647 TPP + 0.00309647 Cu2+ + 0.127801 L-Methionine + 0.0908319 UTP + 0.00309647 Ca2+ + 0.0472019 L-Tryptophan + 0.154519 L-Phenylalanine + 0.120677 L-Tyrosine + 0.0761465 L-Cysteine + 0.00309647 Tetrahydrofolate + 0.00309647 Cl- + 0.375389 L-Leucine + 0.00948224 dATP + 0.00309647 Putrescine + 0.0792636 L-Histidine + 0.184355 L-Proline + 0.200831 L-Asparagine + 0.00309647 Co2+ + 0.352233 L-Valine + 0.211073 L-Threonine + 0.00309647 Calomide + 0.00309647 10-Formyltetrahydrofolate + 0.00309647 K+ + 0.00309647 Riboflavin + 0.0225524 dGTP + 0.00309647 Mg + 0.00309647 Spermidine + 0.241799 L-Isoleucine + 0.00309647 5-Methyltetrahydrofolate + 0.0225524 dCTP + 0.00948224 TTP + 0.00309647 Siroheme + 0.0250106 Bactoprenyl diphosphate + 0.00309647 Fe2+ + 0.00309647 fe3 + 0.00309647 ACP + 0.00309647 2-Demethylmenaquinone 8 + 0.0250106 core oligosaccharide lipid A + 0.00309647 Menaquinone 8 + 0.010648 phosphatidylethanolamine dioctadecanoyl + 0.010648 Phosphatidylglycerol dioctadecanoyl + 0.00309647 Ubiquinone-8 + 0.0250106 Peptidoglycan polymer (n subunits) + 0.010648 Diisoheptadecanoylphosphatidylethanolamine + 0.010648 Dianteisoheptadecanoylphosphatidylethanolamine + 0.010648 Diisoheptadecanoylphosphatidylglycerol + 0.010648 Dianteisoheptadecanoylphosphatidylglycerol + 0.010648 Stearoylcardiolipin (B. subtilis) + 0.010648 Isoheptadecanoylcardiolipin (B. subtilis) + 0.010648 Anteisoheptadecanoylcardiolipin (B. subtilis) + Protein biosynthesis + DNA replication + RNA transcription => 40 ADP + 39.9969 Phosphate + 0.484587 PPi + 40 H+ + 0.00309647 Dimethylbenzimidazole + 0.00309647 Cobinamide + Biomass + 0.00309647 apo-ACP + 0.0250106 Peptidoglycan polymer (n-1 subunits) in the cytosol. GramNegativeBiomass auto biomass, no gene assigned.
- Prenol-45n teichoic acid-glucose substituted + Peptidoglycan polymer (n-1 subunits) <=> H+ + Undecaprenylphosphate + glycerol teichoic acid (n=45), linked, glucose substituted in the cytosol. Teichoic acid (glucose substituted) export (EC 3.6.3.40), encoded by AFR_RS02340.
- Prenol-45n teichoic acid + Peptidoglycan polymer (n-1 subunits) <=> H+ + Undecaprenylphosphate + glycerol teichoic acid (n=45), linked, unsubstituted in the cytosol. Teichoic acid (unsubstituted) export (EC 3.6.3.40), encoded by AFR_RS02340.
- Prenol-45n teichoic acid-alanine substituted + Peptidoglycan polymer (n-1 subunits) <=> H+ + Undecaprenylphosphate + glycerol teichoic acid (n=45), linked, D-ala substituted in the cytosol. Teichoic acid (D-alanine substituted) export (EC 3.6.3.40), encoded by AFR_RS02340.
- Undecaprenyl-diphospho-N-acetylmuramoyl--N-acetylglucosamine-L-ala-D-glu-meso-2-6-diaminopimeloyl-D-ala-D-ala + Peptidoglycan polymer (n-1 subunits) <=> Bactoprenyl diphosphate + Peptidoglycan polymer (n subunits) in the cytosol. Peptidoglycan subunit synthesis, encoded by AFR_RS38385 and AFR_RS41875 and AFR_RS43085 and AFR_RS07440 and AFR_RS15440 and AFR_RS20115.
- Glycerol-3-phosphate + CDP-1,2-dianteisoheptadecanoylglycerol <=> CMP + Dianteisoheptadecanoylphosphatidylglycerophosphate in the cytosol. anteisoheptadecanoyl-CDPdiacylglycerol:sn-glycerol-3-phosphate 3-phosphatidyltransferase (EC 2.7.8.5), encoded by AFR_RS26660 and AFR_RS31265 and AFR_RS21230 and AFR_RS09840 and AFR_RS34860 and AFR_RS35985.
- H2O + Dianteisoheptadecanoylphosphatidylglycerophosphate => Phosphate + H+ + Dianteisoheptadecanoylphosphatidylglycerol in the cytosol. anteisoheptadecanoyl-Phosphatidylglycerophosphate phosphohydrolase (EC 3.1.3.27), no gene assigned.
- 2 Dianteisoheptadecanoylphosphatidylglycerol => Glycerol + Anteisoheptadecanoylcardiolipin (B. subtilis) in the cytosol. anteisoheptadecanoyl-cardiolipin synthase, no gene assigned.
- Glycerol-3-phosphate + fa12coa => CoA + 1-anteisoheptadecanoyl-sn-glycerol 3-phosphate in the cytosol. anteisoheptadecanoyl-glycerol-3-phosphate O-acyltransferase (EC 2.3.1.15), encoded by AFR_RS36705.
- CoA + 2 H+ + 12-methyl-tetra-decanoyl-ACP <=> fa4coa + ACP in the cytosol. 12-methyl-tetra-decanoyl-ACP:[acyl-carrier-protein] transferase (EC 2.3.1.0), encoded by AFR_RS08790.
- Glycerol-3-phosphate + fa4coa => CoA + 1-anteisopentadecanoyl-sn-glycerol 3-phosphate in the cytosol. anteisopentadecanoyl-glycerol-3-phosphate O-acyltransferase (EC 2.3.1.15), encoded by AFR_RS36705.
- fa4coa + 1-anteisopentadecanoyl-sn-glycerol 3-phosphate => CoA + H+ + 1,2-dianteisopentadecanoyl-sn-glycerol 3-phosphate in the cytosol. anteisopentadecanoyl-1-acylglycerol-3-phosphate O-acyltransferase (EC 2.3.1.51), encoded by AFR_RS18050 and AFR_RS21580 and AFR_RS36830 and AFR_RS07735 and AFR_RS22305 and AFR_RS38660 and AFR_RS38145.
- CTP + 1,2-dianteisopentadecanoyl-sn-glycerol 3-phosphate <=> PPi + H+ + CDP-1,2-dianteisopentadecanoylglycerol in the cytosol. anteisopentadecanoyl-phosphatidate cytidylyltransferase (EC 2.7.7.41), encoded by AFR_RS44225 and AFR_RS36375.
- L-Serine + CDP-1,2-dianteisopentadecanoylglycerol => CMP + 2 H+ + Dianteisopentadecanoylphosphatidylserine in the cytosol. anteisopentadecanoyl-CDPdiacylglycerol-serine O-phosphatidyltransferase (EC 2.7.8.8), encoded by AFR_RS05055.
- 2 H+ + Dianteisopentadecanoylphosphatidylserine <=> CO2 + Dianteisopentadecanoylphosphatidylethanolamine in the cytosol. anteisopentadecanoyl-phosphatidylserine decarboxylase (EC 4.1.1.65), encoded by AFR_RS05060.
- Glycerol-3-phosphate + CDP-1,2-dianteisopentadecanoylglycerol <=> CMP + Dianteisopentadecanoylphosphatidylglycerophosphate in the cytosol. anteisopentadecanoyl-CDPdiacylglycerol:sn-glycerol-3-phosphate 3-phosphatidyltransferase (EC 2.7.8.5), encoded by AFR_RS26660 and AFR_RS31265 and AFR_RS21230 and AFR_RS09840 and AFR_RS34860 and AFR_RS35985.
- CoA + 2 H+ + 12-methyl-tridecanoyl-ACP <=> fa1coa + ACP in the cytosol. 12-methyl-tridecanoyl-ACP:[acyl-carrier-protein] transferase (EC 2.3.1.0), encoded by AFR_RS08790.
- fa1coa + 1-isotetradecanoyl-sn-glycerol 3-phosphate => CoA + H+ + 1,2-diisotetradecanoyl-sn-glycerol 3-phosphate in the cytosol. isotetradecanoyl-1-acylglycerol-3-phosphate O-acyltransferase (EC 2.3.1.51), encoded by AFR_RS18050 and AFR_RS21580 and AFR_RS36830 and AFR_RS07735 and AFR_RS22305 and AFR_RS38660 and AFR_RS38145.
- CTP + 1,2-diisotetradecanoyl-sn-glycerol 3-phosphate <=> PPi + H+ + CDP-1,2-diisotetradecanoylglycerol in the cytosol. isotetradecanoyl-phosphatidate cytidylyltransferase (EC 2.7.7.41), encoded by AFR_RS44225 and AFR_RS36375.
- L-Serine + CDP-1,2-diisotetradecanoylglycerol => CMP + 2 H+ + Diisotetradecanoylphosphatidylserine in the cytosol. isotetradecanoyl-CDPdiacylglycerol-serine O-phosphatidyltransferase (EC 2.7.8.8), encoded by AFR_RS05055.
- 2 H+ + Diisotetradecanoylphosphatidylserine <=> CO2 + Diisotetradecanoylphosphatidylethanolamine in the cytosol. isotetradecanoyl-phosphatidylserine decarboxylase (EC 4.1.1.65), encoded by AFR_RS05060.
- Glycerol-3-phosphate + CDP-1,2-diisotetradecanoylglycerol <=> CMP + Diisotetradecanoylphosphatidylglycerophosphate in the cytosol. isotetradecanoyl-CDPdiacylglycerol:sn-glycerol-3-phosphate 3-phosphatidyltransferase (EC 2.7.8.5), encoded by AFR_RS26660 and AFR_RS31265 and AFR_RS21230 and AFR_RS09840 and AFR_RS34860 and AFR_RS35985.
- Glycerol-3-phosphate + fa1coa => CoA + 1-isotetradecanoyl-sn-glycerol 3-phosphate in the cytosol. isotetradecanoyl-glycerol-3-phosphate O-acyltransferase (EC 2.3.1.15), encoded by AFR_RS36705.
- CoA + 2 H+ + 15-methyl-hexa-decanoyl-ACP <=> fa11coa + ACP in the cytosol. 15-methyl-hexa-decanoyl-ACP:[acyl-carrier-protein] transferase (EC 2.3.1.0), encoded by AFR_RS08790.
- Glycerol-3-phosphate + fa11coa => CoA + 1-isoheptadecanoyl-sn-glycerol 3-phosphate in the cytosol. isoheptadecanoyl-glycerol-3-phosphate O-acyltransferase (EC 2.3.1.15), encoded by AFR_RS36705.
- fa11coa + 1-isoheptadecanoyl-sn-glycerol 3-phosphate => CoA + H+ + 1,2-diisoheptadecanoyl-sn-glycerol 3-phosphate in the cytosol. isoheptadecanoyl-1-acylglycerol-3-phosphate O-acyltransferase (EC 2.3.1.51), encoded by AFR_RS18050 and AFR_RS21580 and AFR_RS36830 and AFR_RS07735 and AFR_RS22305 and AFR_RS38660 and AFR_RS38145.
- CTP + 1,2-diisoheptadecanoyl-sn-glycerol 3-phosphate <=> PPi + H+ + CDP-1,2-diisoheptadecanoylglycerol in the cytosol. isoheptadecanoyl-phosphatidate cytidylyltransferase (EC 2.7.7.41), encoded by AFR_RS44225 and AFR_RS36375.
- L-Serine + CDP-1,2-diisoheptadecanoylglycerol => CMP + 2 H+ + Diisoheptadecanoylphosphatidylserine in the cytosol. isoheptadecanoyl-CDPdiacylglycerol-serine O-phosphatidyltransferase (EC 2.7.8.8), encoded by AFR_RS05055.
- 2 H+ + Diisoheptadecanoylphosphatidylserine <=> CO2 + Diisoheptadecanoylphosphatidylethanolamine in the cytosol. isoheptadecanoyl-phosphatidylserine decarboxylase (EC 4.1.1.65), encoded by AFR_RS05060.
- Glycerol-3-phosphate + CDP-1,2-diisoheptadecanoylglycerol <=> CMP + Diisoheptadecanoylphosphatidylglycerophosphate in the cytosol. isoheptadecanoyl-CDPdiacylglycerol:sn-glycerol-3-phosphate 3-phosphatidyltransferase (EC 2.7.8.5), encoded by AFR_RS26660 and AFR_RS31265 and AFR_RS21230 and AFR_RS09840 and AFR_RS34860 and AFR_RS35985.
- H2O + Diisoheptadecanoylphosphatidylglycerophosphate => Phosphate + H+ + Diisoheptadecanoylphosphatidylglycerol in the cytosol. isoheptadecanoyl-Phosphatidylglycerophosphate phosphohydrolase (EC 3.1.3.27), no gene assigned.
- 2 Diisoheptadecanoylphosphatidylglycerol => Glycerol + Isoheptadecanoylcardiolipin (B. subtilis) in the cytosol. isoheptadecanoyl-cardiolipin synthase, no gene assigned.
- Isovaleryl-CoA + ACP <=> CoA + H+ + isovaleryl-ACP in the cytosol. 3-methylbutanoyl-CoA:[acyl-carrier-protein] transferase (EC 2.3.1.0), encoded by AFR_RS08790.
- Malonyl-acyl-carrierprotein- + isovaleryl-ACP => CO2 + ACP + 5-methyl-3-oxo-hexanoyl-ACP in the cytosol. 3-methylbutanoyl-ACP:malonyl-[acyl-carrier-protein] C-acyltransferase (decarboxylating) (EC 2.3.1.0), encoded by AFR_RS19815 and AFR_RS31750 and AFR_RS08785 and AFR_RS08775.
- NADPH + H+ + 5-methyl-3-oxo-hexanoyl-ACP <=> NADP + 5-methyl-3-hydroxy-hexanoyl-ACP in the cytosol. 5-methyl-3-oxo-hexanoyl-ACP:NADP+ oxidoreductase (EC 1.1.1.0), encoded by AFR_RS18265 and AFR_RS13575 and AFR_RS20205 and AFR_RS15730 and AFR_RS11140 and AFR_RS38485 and AFR_RS06270 and AFR_RS21605 and AFR_RS14065 and AFR_RS10950 and AFR_RS08010 and AFR_RS30580 and AFR_RS15835 and AFR_RS17305 and AFR_RS03230 and AFR_RS29030 and AFR_RS08045 and AFR_RS12900 and AFR_RS10975 and AFR_RS14490 and AFR_RS29595 and AFR_RS12045 and AFR_RS13945 and AFR_RS16445 and AFR_RS23500 and AFR_RS12285 and AFR_RS04090 and AFR_RS04050 and AFR_RS15785 and AFR_RS39085 and AFR_RS35765 and AFR_RS02750 and AFR_RS08905 and AFR_RS18090 and AFR_RS11440 and AFR_RS33050 and AFR_RS31525 and AFR_RS37980 and AFR_RS23850 and AFR_RS34805 and AFR_RS29515 and AFR_RS03615 and AFR_RS13630 and AFR_RS13605 and AFR_RS02680 and AFR_RS20660.
- 5-methyl-3-hydroxy-hexanoyl-ACP => H2O + 5-methyl-trans-hex-2-enoyl-ACP in the cytosol. 5-methyl-3-hydroxy-hexanoyl-ACP hydro-lyase (EC 4.2.1.0), no gene assigned.
- NADH + H+ + 5-methyl-trans-hex-2-enoyl-ACP => NAD + 5-methyl-hexanoyl-ACP in the cytosol. 5-methyl-trans-hex-2-enoyl-ACP:NAD+ oxidoreductase (A-specific) (EC 1.3.1.0), encoded by AFR_RS11145.
- Malonyl-acyl-carrierprotein- + 5-methyl-hexanoyl-ACP => CO2 + ACP + 7-methyl-3-oxo-octanoyl-ACP in the cytosol. 5-methyl-hexanoyl-ACP:malonyl-[acyl-carrier-protein] C-acyltransferase (decarboxylating) (EC 2.3.1.0), encoded by AFR_RS19815 and AFR_RS31750 and AFR_RS08785 and AFR_RS08775.
- NADPH + H+ + 7-methyl-3-oxo-octanoyl-ACP <=> NADP + 7-methyl-3-hydroxy-octanoyl-ACP in the cytosol. 7-methyl-3-oxo-octanoyl-ACP:NADP+ oxidoreductase (EC 1.1.1.0), encoded by AFR_RS18265 and AFR_RS13575 and AFR_RS20205 and AFR_RS15730 and AFR_RS11140 and AFR_RS38485 and AFR_RS06270 and AFR_RS21605 and AFR_RS10950 and AFR_RS14065 and AFR_RS08010 and AFR_RS30580 and AFR_RS15835 and AFR_RS17305 and AFR_RS03230 and AFR_RS29030 and AFR_RS08045 and AFR_RS10975 and AFR_RS12900 and AFR_RS14490 and AFR_RS29595 and AFR_RS12045 and AFR_RS13945 and AFR_RS16445 and AFR_RS23500 and AFR_RS12285 and AFR_RS04090 and AFR_RS04050 and AFR_RS15785 and AFR_RS39085 and AFR_RS35765 and AFR_RS02750 and AFR_RS08905 and AFR_RS18090 and AFR_RS11440 and AFR_RS33050 and AFR_RS31525 and AFR_RS37980 and AFR_RS23850 and AFR_RS34805 and AFR_RS29515 and AFR_RS03615 and AFR_RS13630 and AFR_RS13605 and AFR_RS02680 and AFR_RS20660.
- 7-methyl-3-hydroxy-octanoyl-ACP => H2O + 7-methyl-trans-oct-2-enoyl-ACP in the cytosol. 7-methyl-3-hydroxy-octanoyl-ACP hydro-lyase (EC 4.2.1.0), no gene assigned.
- NADH + H+ + 7-methyl-trans-oct-2-enoyl-ACP => NAD + 7-methyl-octanoyl-ACP in the cytosol. 7-methyl-trans-oct-2-enoyl-ACP:NAD+ oxidoreductase (A-specific) (EC 1.3.1.0), encoded by AFR_RS11145.
- Malonyl-acyl-carrierprotein- + 7-methyl-octanoyl-ACP => CO2 + ACP + 9-methyl-3-oxo-decanoyl-ACP in the cytosol. 7-methyl-octanoyl-ACP:malonyl-[acyl-carrier-protein] C-acyltransferase (decarboxylating) (EC 2.3.1.0), encoded by AFR_RS19815 and AFR_RS31750 and AFR_RS08785 and AFR_RS08775.
- NADPH + H+ + 9-methyl-3-oxo-decanoyl-ACP <=> NADP + 9-methyl-3-hydroxy-decanoyl-ACP in the cytosol. 9-methyl-3-oxo-decanoyl-ACP:NADP+ oxidoreductase (EC 1.1.1.0), encoded by AFR_RS18265 and AFR_RS13575 and AFR_RS20205 and AFR_RS15730 and AFR_RS11140 and AFR_RS38485 and AFR_RS06270 and AFR_RS14065 and AFR_RS10950 and AFR_RS21605 and AFR_RS08010 and AFR_RS30580 and AFR_RS15835 and AFR_RS17305 and AFR_RS03230 and AFR_RS29030 and AFR_RS08045 and AFR_RS12900 and AFR_RS10975 and AFR_RS14490 and AFR_RS29595 and AFR_RS12045 and AFR_RS13945 and AFR_RS16445 and AFR_RS23500 and AFR_RS12285 and AFR_RS04090 and AFR_RS04050 and AFR_RS15785 and AFR_RS39085 and AFR_RS35765 and AFR_RS02750 and AFR_RS18090 and AFR_RS08905 and AFR_RS11440 and AFR_RS33050 and AFR_RS31525 and AFR_RS37980 and AFR_RS23850 and AFR_RS29515 and AFR_RS34805 and AFR_RS03615 and AFR_RS13630 and AFR_RS13605 and AFR_RS02680 and AFR_RS20660.
- 9-methyl-3-hydroxy-decanoyl-ACP => H2O + 9-methyl-trans-dec-2-enoyl-ACP in the cytosol. 9-methyl-3-hydroxy-decanoyl-ACP hydro-lyase (EC 4.2.1.0), no gene assigned.
- NADH + H+ + 9-methyl-trans-dec-2-enoyl-ACP => NAD + 9-methyl-decanoyl-ACP in the cytosol. 9-methyl-trans-dec-2-enoyl-ACP:NAD+ oxidoreductase (A-specific) (EC 1.3.1.0), encoded by AFR_RS11145.
- Malonyl-acyl-carrierprotein- + 9-methyl-decanoyl-ACP => CO2 + ACP + 11-methyl-3-oxo-dodecanoyl-ACP in the cytosol. 9-methyl-decanoyl-ACP:malonyl-[acyl-carrier-protein] C-acyltransferase (decarboxylating) (EC 2.3.1.0), encoded by AFR_RS19815 and AFR_RS31750 and AFR_RS08785 and AFR_RS08775.
- NADPH + H+ + 11-methyl-3-oxo-dodecanoyl-ACP <=> NADP + 11-methyl-3-hydroxy-dodecanoyl-ACP in the cytosol. 11-methyl-3-oxo-dodecanoyl-ACP:NADP+ oxidoreductase (EC 1.1.1.0), encoded by AFR_RS18265 and AFR_RS13575 and AFR_RS20205 and AFR_RS15730 and AFR_RS11140 and AFR_RS38485 and AFR_RS06270 and AFR_RS21605 and AFR_RS14065 and AFR_RS10950 and AFR_RS08010 and AFR_RS15835 and AFR_RS30580 and AFR_RS17305 and AFR_RS03230 and AFR_RS29030 and AFR_RS08045 and AFR_RS12900 and AFR_RS10975 and AFR_RS14490 and AFR_RS29595 and AFR_RS12045 and AFR_RS13945 and AFR_RS16445 and AFR_RS23500 and AFR_RS12285 and AFR_RS04090 and AFR_RS04050 and AFR_RS15785 and AFR_RS39085 and AFR_RS35765 and AFR_RS08905 and AFR_RS02750 and AFR_RS18090 and AFR_RS11440 and AFR_RS33050 and AFR_RS37980 and AFR_RS31525 and AFR_RS29515 and AFR_RS34805 and AFR_RS23850 and AFR_RS03615 and AFR_RS13630 and AFR_RS13605 and AFR_RS02680 and AFR_RS20660.
- 11-methyl-3-hydroxy-dodecanoyl-ACP => H2O + 11-methyl-trans-dodec-2-enoyl-ACP in the cytosol. 11-methyl-3-hydroxy-dodecanoyl-ACP hydro-lyase (EC 4.2.1.0), no gene assigned.
- NADH + H+ + 11-methyl-trans-dodec-2-enoyl-ACP => NAD + 11-methyl-dodecanoyl-ACP in the cytosol. 11-methyl-trans-dodec-2-enoyl-ACP:NAD+ oxidoreductase (A-specific) (EC 1.3.1.0), encoded by AFR_RS11145.
- Malonyl-acyl-carrierprotein- + 11-methyl-dodecanoyl-ACP => CO2 + ACP + 13-methyl-3-oxo-tetra-decanoyl-ACP in the cytosol. 11-methyl-dodecanoyl-ACP:malonyl-[acyl-carrier-protein] C-acyltransferase (decarboxylating) (EC 2.3.1.0), encoded by AFR_RS19815 and AFR_RS31750 and AFR_RS08785 and AFR_RS08775.
- NADPH + H+ + 13-methyl-3-oxo-tetra-decanoyl-ACP <=> NADP + 13-methyl-3-hydroxy-tetra-decanoyl-ACP in the cytosol. 13-methyl-3-oxo-tetra-decanoyl-ACP:NADP+ oxidoreductase (EC 1.1.1.0), encoded by AFR_RS18265 and AFR_RS13575 and AFR_RS20205 and AFR_RS15730 and AFR_RS11140 and AFR_RS38485 and AFR_RS06270 and AFR_RS21605 and AFR_RS14065 and AFR_RS10950 and AFR_RS08010 and AFR_RS30580 and AFR_RS15835 and AFR_RS17305 and AFR_RS03230 and AFR_RS29030 and AFR_RS08045 and AFR_RS12900 and AFR_RS10975 and AFR_RS14490 and AFR_RS29595 and AFR_RS12045 and AFR_RS13945 and AFR_RS16445 and AFR_RS23500 and AFR_RS12285 and AFR_RS04090 and AFR_RS04050 and AFR_RS15785 and AFR_RS39085 and AFR_RS35765 and AFR_RS02750 and AFR_RS08905 and AFR_RS18090 and AFR_RS11440 and AFR_RS33050 and AFR_RS31525 and AFR_RS37980 and AFR_RS23850 and AFR_RS34805 and AFR_RS29515 and AFR_RS03615 and AFR_RS13630 and AFR_RS13605 and AFR_RS02680 and AFR_RS20660.
- 13-methyl-3-hydroxy-tetra-decanoyl-ACP => H2O + 13-methyl-trans-tetra-dec-2-enoyl-ACP in the cytosol. 13-methyl-3-hydroxy-tetra-decanoyl-ACP hydro-lyase (EC 4.2.1.0), no gene assigned.
- NADH + H+ + 13-methyl-trans-tetra-dec-2-enoyl-ACP => NAD + 13-methyl-tetra-decanoyl-ACP in the cytosol. 13-methyl-trans-tetra-dec-2-enoyl-ACP:NAD+ oxidoreductase (A-specific) (EC 1.3.1.0), encoded by AFR_RS11145.
- Malonyl-acyl-carrierprotein- + 13-methyl-tetra-decanoyl-ACP => CO2 + ACP + 15-methyl-3-oxo-hexa-decanoyl-ACP in the cytosol. 13-methyl-tetra-decanoyl-ACP:malonyl-[acyl-carrier-protein] C-acyltransferase (decarboxylating) (EC 2.3.1.0), encoded by AFR_RS19815 and AFR_RS31750 and AFR_RS08785 and AFR_RS08775.
- NADPH + H+ + 15-methyl-3-oxo-hexa-decanoyl-ACP <=> NADP + 15-methyl-3-hydroxy-hexa-decanoyl-ACP in the cytosol. 15-methyl-3-oxo-hexa-decanoyl-ACP:NADP+ oxidoreductase (EC 1.1.1.0), encoded by AFR_RS18265 and AFR_RS13575 and AFR_RS20205 and AFR_RS15730 and AFR_RS11140 and AFR_RS38485 and AFR_RS06270 and AFR_RS21605 and AFR_RS10950 and AFR_RS14065 and AFR_RS08010 and AFR_RS15835 and AFR_RS30580 and AFR_RS17305 and AFR_RS03230 and AFR_RS29030 and AFR_RS08045 and AFR_RS12900 and AFR_RS10975 and AFR_RS14490 and AFR_RS29595 and AFR_RS12045 and AFR_RS13945 and AFR_RS02680 and AFR_RS16445 and AFR_RS23500 and AFR_RS12285 and AFR_RS04090 and AFR_RS04050 and AFR_RS39085 and AFR_RS35765 and AFR_RS18090 and AFR_RS02750 and AFR_RS08905 and AFR_RS11440 and AFR_RS33050 and AFR_RS37980 and AFR_RS31525 and AFR_RS34805 and AFR_RS29515 and AFR_RS23850 and AFR_RS03615 and AFR_RS13630 and AFR_RS13605 and AFR_RS15785 and AFR_RS20660.
- 15-methyl-3-hydroxy-hexa-decanoyl-ACP => H2O + 15-methyl-trans-hexa-dec-2-enoyl-ACP in the cytosol. 15-methyl-3-hydroxy-hexa-decanoyl-ACP hydro-lyase (EC 4.2.1.0), no gene assigned.
- NADH + H+ + 15-methyl-trans-hexa-dec-2-enoyl-ACP => NAD + 15-methyl-hexa-decanoyl-ACP in the cytosol. 15-methyl-trans-hexa-dec-2-enoyl-ACP:NAD+ oxidoreductase (A-specific) (EC 1.3.1.0), encoded by AFR_RS11145.
- NADPH + H+ + 4-methyl-3-oxo-pentanoyl-ACP <=> NADP + 4-methyl-3-hydroxy-pentanoyl-ACP in the cytosol. 4-methyl-3-oxo-pentanoyl-ACP:NADP+ oxidoreductase (EC 1.1.1.0), encoded by AFR_RS18265 and AFR_RS13575 and AFR_RS20205 and AFR_RS15730 and AFR_RS11140 and AFR_RS38485 and AFR_RS06270 and AFR_RS14065 and AFR_RS10950 and AFR_RS21605 and AFR_RS08010 and AFR_RS30580 and AFR_RS15835 and AFR_RS17305 and AFR_RS03230 and AFR_RS29030 and AFR_RS08045 and AFR_RS10975 and AFR_RS12900 and AFR_RS14490 and AFR_RS29595 and AFR_RS12045 and AFR_RS02680 and AFR_RS13945 and AFR_RS16445 and AFR_RS23500 and AFR_RS12285 and AFR_RS04090 and AFR_RS04050 and AFR_RS39085 and AFR_RS35765 and AFR_RS02750 and AFR_RS08905 and AFR_RS18090 and AFR_RS11440 and AFR_RS33050 and AFR_RS31525 and AFR_RS37980 and AFR_RS23850 and AFR_RS29515 and AFR_RS34805 and AFR_RS03615 and AFR_RS13630 and AFR_RS13605 and AFR_RS15785 and AFR_RS20660.
- NADPH + H+ + 4-methyl-3-oxo-hexanoyl-ACP <=> NADP + 4-methyl-3-hydroxy-hexanoyl-ACP in the cytosol. 4-methyl-3-oxo-hexanoyl-ACP:NADP+ oxidoreductase (EC 1.1.1.0), encoded by AFR_RS18265 and AFR_RS13575 and AFR_RS20205 and AFR_RS15730 and AFR_RS11140 and AFR_RS38485 and AFR_RS06270 and AFR_RS21605 and AFR_RS14065 and AFR_RS10950 and AFR_RS08010 and AFR_RS15835 and AFR_RS30580 and AFR_RS17305 and AFR_RS03230 and AFR_RS29030 and AFR_RS08045 and AFR_RS12900 and AFR_RS10975 and AFR_RS14490 and AFR_RS29595 and AFR_RS12045 and AFR_RS13945 and AFR_RS16445 and AFR_RS23500 and AFR_RS12285 and AFR_RS04090 and AFR_RS04050 and AFR_RS15785 and AFR_RS39085 and AFR_RS35765 and AFR_RS08905 and AFR_RS02750 and AFR_RS18090 and AFR_RS11440 and AFR_RS33050 and AFR_RS37980 and AFR_RS31525 and AFR_RS29515 and AFR_RS34805 and AFR_RS23850 and AFR_RS03615 and AFR_RS13630 and AFR_RS13605 and AFR_RS02680 and AFR_RS20660.
- 4-methyl-3-hydroxy-hexanoyl-ACP => H2O + 4-methyl-trans-hex-2-enoyl-ACP in the cytosol. 4-methyl-3-hydroxy-hexanoyl-ACP hydro-lyase (EC 4.2.1.0), no gene assigned.
- NADH + H+ + 4-methyl-trans-hex-2-enoyl-ACP => NAD + 4-methyl-hexanoyl-ACP in the cytosol. 4-methyl-trans-hex-2-enoyl-ACP:NAD+ oxidoreductase (A-specific) (EC 1.3.1.0), encoded by AFR_RS11145.
- Malonyl-acyl-carrierprotein- + 4-methyl-hexanoyl-ACP => CO2 + ACP + 6-methyl-3-oxo-octanoyl-ACP in the cytosol. 4-methyl-hexanoyl-ACP:malonyl-[acyl-carrier-protein] C-acyltransferase (decarboxylating) (EC 2.3.1.0), encoded by AFR_RS19815 and AFR_RS31750 and AFR_RS08785 and AFR_RS08775.
- NADPH + H+ + 6-methyl-3-oxo-octanoyl-ACP <=> NADP + 6-methyl-3-hydroxy-octanoyl-ACP in the cytosol. 6-methyl-3-oxo-octanoyl-ACP:NADP+ oxidoreductase (EC 1.1.1.0), encoded by AFR_RS18265 and AFR_RS13575 and AFR_RS20205 and AFR_RS15730 and AFR_RS11140 and AFR_RS38485 and AFR_RS06270 and AFR_RS14065 and AFR_RS10950 and AFR_RS21605 and AFR_RS08010 and AFR_RS30580 and AFR_RS15835 and AFR_RS17305 and AFR_RS03230 and AFR_RS29030 and AFR_RS08045 and AFR_RS10975 and AFR_RS12900 and AFR_RS14490 and AFR_RS29595 and AFR_RS12045 and AFR_RS13945 and AFR_RS16445 and AFR_RS23500 and AFR_RS12285 and AFR_RS04090 and AFR_RS04050 and AFR_RS15785 and AFR_RS39085 and AFR_RS35765 and AFR_RS08905 and AFR_RS18090 and AFR_RS02750 and AFR_RS11440 and AFR_RS33050 and AFR_RS31525 and AFR_RS37980 and AFR_RS23850 and AFR_RS29515 and AFR_RS34805 and AFR_RS03615 and AFR_RS13630 and AFR_RS13605 and AFR_RS02680 and AFR_RS20660.
- 6-methyl-3-hydroxy-octanoyl-ACP => H2O + 6-methyl-trans-oct-2-enoyl-ACP in the cytosol. 6-methyl-3-hydroxy-octanoyl-ACP hydro-lyase (EC 4.2.1.0), no gene assigned.
- NADH + H+ + 6-methyl-trans-oct-2-enoyl-ACP => NAD + 6-methyl-octanoyl-ACP in the cytosol. 6-methyl-trans-oct-2-enoyl-ACP:NAD+ oxidoreductase (A-specific) (EC 1.3.1.0), encoded by AFR_RS11145.
- Malonyl-acyl-carrierprotein- + 6-methyl-octanoyl-ACP => CO2 + ACP + 8-methyl-3-oxo-decanoyl-ACP in the cytosol. 6-methyl-octanoyl-ACP:malonyl-[acyl-carrier-protein] C-acyltransferase (decarboxylating) (EC 2.3.1.0), encoded by AFR_RS19815 and AFR_RS31750 and AFR_RS08785 and AFR_RS08775.
- NADPH + H+ + 8-methyl-3-oxo-decanoyl-ACP <=> NADP + 8-methyl-3-hydroxy-decanoyl-ACP in the cytosol. 8-methyl-3-oxo-decanoyl-ACP:NADP+ oxidoreductase (EC 1.1.1.0), encoded by AFR_RS18265 and AFR_RS13575 and AFR_RS20205 and AFR_RS15730 and AFR_RS11140 and AFR_RS38485 and AFR_RS06270 and AFR_RS14065 and AFR_RS21605 and AFR_RS10950 and AFR_RS08010 and AFR_RS15835 and AFR_RS30580 and AFR_RS17305 and AFR_RS03230 and AFR_RS29030 and AFR_RS08045 and AFR_RS10975 and AFR_RS12900 and AFR_RS14490 and AFR_RS29595 and AFR_RS12045 and AFR_RS13945 and AFR_RS02680 and AFR_RS16445 and AFR_RS23500 and AFR_RS12285 and AFR_RS04090 and AFR_RS04050 and AFR_RS39085 and AFR_RS35765 and AFR_RS02750 and AFR_RS08905 and AFR_RS18090 and AFR_RS11440 and AFR_RS33050 and AFR_RS37980 and AFR_RS31525 and AFR_RS34805 and AFR_RS29515 and AFR_RS23850 and AFR_RS03615 and AFR_RS13630 and AFR_RS13605 and AFR_RS15785 and AFR_RS20660.
- 8-methyl-3-hydroxy-decanoyl-ACP => H2O + 8-methyl-trans-dec-2-enoyl-ACP in the cytosol. 8-methyl-3-hydroxy-decanoyl-ACP hydro-lyase (EC 4.2.1.0), no gene assigned.
- NADH + H+ + 8-methyl-trans-dec-2-enoyl-ACP => NAD + 8-methyl-decanoyl-ACP in the cytosol. 8-methyl-trans-dec-2-enoyl-ACP:NAD+ oxidoreductase (A-specific) (EC 1.3.1.0), encoded by AFR_RS11145.
- Malonyl-acyl-carrierprotein- + 8-methyl-decanoyl-ACP => CO2 + ACP + 10-methyl-3-oxo-dodecanoyl-ACP in the cytosol. 8-methyl-decanoyl-ACP:malonyl-[acyl-carrier-protein] C-acyltransferase (decarboxylating) (EC 2.3.1.0), encoded by AFR_RS19815 and AFR_RS31750 and AFR_RS08785 and AFR_RS08775.
- NADPH + H+ + 10-methyl-3-oxo-dodecanoyl-ACP <=> NADP + 10-methyl-3-hydroxy-dodecanoyl-ACP in the cytosol. 10-methyl-3-oxo-dodecanoyl-ACP:NADP+ oxidoreductase (EC 1.1.1.0), encoded by AFR_RS18265 and AFR_RS13575 and AFR_RS20205 and AFR_RS15730 and AFR_RS11140 and AFR_RS38485 and AFR_RS06270 and AFR_RS14065 and AFR_RS21605 and AFR_RS10950 and AFR_RS08010 and AFR_RS15835 and AFR_RS30580 and AFR_RS17305 and AFR_RS03230 and AFR_RS29030 and AFR_RS08045 and AFR_RS12900 and AFR_RS10975 and AFR_RS14490 and AFR_RS29595 and AFR_RS12045 and AFR_RS13945 and AFR_RS16445 and AFR_RS23500 and AFR_RS12285 and AFR_RS04090 and AFR_RS04050 and AFR_RS15785 and AFR_RS39085 and AFR_RS35765 and AFR_RS08905 and AFR_RS02750 and AFR_RS18090 and AFR_RS11440 and AFR_RS33050 and AFR_RS37980 and AFR_RS31525 and AFR_RS29515 and AFR_RS34805 and AFR_RS23850 and AFR_RS03615 and AFR_RS13630 and AFR_RS13605 and AFR_RS02680 and AFR_RS20660.
- 10-methyl-3-hydroxy-dodecanoyl-ACP => H2O + 10-methyl-trans-dodec-2-enoyl-ACP in the cytosol. 10-methyl-3-hydroxy-dodecanoyl-ACP hydro-lyase (EC 4.2.1.0), no gene assigned.